Hyphomicrobium-nitrativorans (paromita98/RECONSTRUCTION-OF-GENOME-SCALE-METABOLIC-MODEL): genome-scale metabolic model of Hyphomicrobium nitrativorans
File Hyphomicrobium-nitrativorans-draft.xml in the GitHub repository paromita98/RECONSTRUCTION-OF-GENOME-SCALE-METABOLIC-MODEL.
gapseq version: 1.4.0 27684cdd; Sequence DB md5sum: 954ab58 (2024-11-06, Bacteria)

The model has 2131 reactions, 1936 metabolites and 558 genes. Metabolites by compartment: cytosol 1769, extracellular space 156, periplasm 11.

Subsystems (reactions, genes):
- Reactions with no subsystem: 186, 80
- Exchange and demand reactions: 157, 0
- oleate beta-oxidation: 113, 8
- palmitate biosynthesis II (type II fatty acid synthase): 96, 16
- stearate biosynthesis II (bacteria and plants): 96, 16
- PWY-8279: 87, 15
- stearate biosynthesis IV: 82, 14
- fatty acid salvage: 81, 4
- phytol degradation: 80, 9
- serotonin degradation: 79, 8
- mycolate biosynthesis: 72, 16
- anteiso-branched-chain fatty acid biosynthesis: 71, 17
- odd iso-branched-chain fatty acid biosynthesis: 71, 17
- even iso-branched-chain fatty acid biosynthesis: 71, 17
- 2-methyl-branched fatty acid beta-oxidation: 70, 5
- fatty acid beta-oxidation I: 67, 3
- valproate beta-oxidation: 66, 5
- sphingosine and sphingosine-1-phosphate metabolism: 63, 14
- palmitoleate biosynthesis I (from (5Z)-dodec-5-enoate): 63, 15
- platensimycin biosynthesis: 62, 5
- fatty acid elongation -- saturated: 62, 13
- fatty acid beta-oxidation II (peroxisome): 60, 3
- benzoyl-CoA biosynthesis: 60, 3
- fatty acid beta-oxidation VI (peroxisome): 60, 3
- (8E,10E)-dodeca-8,10-dienol biosynthesis: 59, 4
- streptorubin B biosynthesis: 59, 13
- CARBOX-HYDROX-BUT-CYC: 58, 15
- noradrenaline and adrenaline degradation: 58, 8
- 8-amino-7-oxononanoate biosynthesis I: 58, 14
- octane oxidation: 57, 8
- fatty acid alpha-oxidation II: 57, 8
- ceramide degradation by alpha-oxidation: 57, 8
- (5Z)-dodecenoate biosynthesis I: 57, 13
- gondoate biosynthesis (anaerobic): 57, 13
- oleate biosynthesis IV (anaerobic): 57, 13
- (5Z)-dodecenoate biosynthesis II: 57, 13
- ceramide and sphingolipid recycling and degradation (yeast): 56, 8
- tetradecanoate biosynthesis (mitochondria): 54, 14
- suberin monomers biosynthesis: 53, 1
- cis-vaccenate biosynthesis: 52, 15
- pyrimidine deoxyribonucleotides de novo biosynthesis I: 50, 9
- pyrimidine deoxyribonucleotides de novo biosynthesis III: 48, 8
- octanoyl-[acyl-carrier protein] biosynthesis (mitochondria, yeast): 48, 12
- heterolactic fermentation: 47, 8
- cutin biosynthesis: 47, 1
- stearate biosynthesis I (animals and fungi): 47, 1
- sporopollenin precursors biosynthesis: 47, 1
- L-tryptophan degradation V (side chain pathway): 46, 11
- 4-hydroxybenzoate biosynthesis III (plants): 45, 2
- adipate biosynthesis: 44, 7
- adipate degradation: 44, 7
- glycolysis I (from glucose 6-phosphate): 43, 9
- ethanol degradation II: 43, 9
- glycolysis III (from glucose): 42, 7
- dopamine degradation: 42, 7
- aromatic biogenic amine degradation (bacteria): 42, 7
- phenylacetate degradation I (aerobic): 42, 3
- benzoyl-CoA degradation I (aerobic): 42, 3
- stearate biosynthesis III (fungi): 42, 13
- putrescine degradation III: 41, 7
- L-tryptophan degradation X (mammalian, via tryptamine): 41, 7
- docosahexaenoate biosynthesis III (6-desaturase, mammals): 41, 2
- (4Z,7Z,10Z,13Z,16Z)-docosapentaenoate biosynthesis (6-desaturase): 41, 2
- methyl ketone biosynthesis (engineered): 41, 2
- 8-amino-7-oxononanoate biosynthesis IV: 40, 6
- palmitate biosynthesis I (type I fatty acid synthase): 40, 15
- glycolysis II (from fructose 6-phosphate): 39, 9
- oleate biosynthesis I (plants): 39, 3
- 6-gingerol analog biosynthesis (engineered): 39, 1
- androstenedione degradation: 38, 2
- cholesterol degradation to androstenedione I (cholesterol oxidase): 38, 2
- cholesterol degradation to androstenedione II (cholesterol dehydrogenase): 38, 2
- androstenedione degradation II (anaerobic): 38, 2
- pyruvate fermentation to hexanol (engineered): 37, 6
- pyruvate fermentation to isobutanol (engineered): 36, 6
- pyrimidine deoxyribonucleotides de novo biosynthesis IV: 36, 8
- 3-hydroxypropanoate/4-hydroxybutanate cycle: 36, 21
- long chain fatty acid ester synthesis (engineered): 35, 6
- pyrimidine deoxyribonucleotides biosynthesis from CTP: 35, 8
- glycolysis IV (plant cytosol): 35, 8
- BIFIDOSHUNT2: 35, 9
- fatty acid biosynthesis initiation (type I): 35, 16
- phenylethanol biosynthesis: 35, 1
- salidroside biosynthesis: 35, 1
- Spodoptera littoralis pheromone biosynthesis: 35, 3
- Bifidobacterium shunt: 34, 9
- L-glutamate degradation V (via hydroxyglutarate): 34, 8
- formaldehyde assimilation II (assimilatory RuMP Cycle): 34, 5
- CDP-diacylglycerol biosynthesis II: 34, 1
- CDP-diacylglycerol biosynthesis I: 34, 1
- CDP-diacylglycerol biosynthesis III: 34, 1
- mitochondrial NADPH production (yeast): 33, 17
- methylaspartate cycle: 33, 17
- glutathione-mediated detoxification I: 33, 6
- long-chain fatty acid activation: 33, 1
- capsaicin biosynthesis: 33, 1
- wax esters biosynthesis II: 33, 1
- gamma-linolenate biosynthesis II (animals): 33, 1
- linoleate biosynthesis II (animals): 33, 1
- phosphatidylcholine acyl editing: 33, 1
- alkane biosynthesis II: 33, 1
- icosapentaenoate biosynthesis II (6-desaturase, mammals): 33, 1
- icosapentaenoate biosynthesis III (8-desaturase, mammals): 33, 1
- phosphatidylethanolamine biosynthesis I: 32, 1
- pyrimidine deoxyribonucleotides de novo biosynthesis II: 31, 4
- dZTP biosynthesis: 31, 4
- 1,3-propanediol biosynthesis (engineered): 31, 3
- glutathione-mediated detoxification II: 31, 6
- L-isoleucine degradation I: 31, 3
- (R)- and (S)-3-hydroxybutanoate biosynthesis (engineered): 30, 7
- ethanol degradation IV: 29, 9
- histamine degradation: 29, 7
- reductive TCA cycle I: 29, 9
- TCA cycle I (prokaryotic): 29, 9
- L-phenylalanine degradation IV (mammalian, via side chain): 29, 6
- 4-oxopentanoate degradation: 29, 4
- unsaturated, even numbered fatty acid beta-oxidation: 29, 1
- pyruvate fermentation to butanoate: 28, 6
- pyruvate fermentation to butanol I: 28, 6
- propanoate fermentation to 2-methylbutanoate: 28, 2
- TCA cycle IV (2-oxoglutarate decarboxylase): 27, 11
- partial TCA cycle (obligate autotrophs): 27, 4
- TCA cycle VII (acetate-producers): 27, 4
- TCA cycle VI (Helicobacter): 27, 4
- formaldehyde assimilation III (dihydroxyacetone cycle): 27, 11
- Rubisco shunt: 26, 8
- ethanol degradation III: 26, 8
- TCA cycle V (2-oxoglutarate synthase): 26, 9
- 4-hydroxy-2-nonenal detoxification: 26, 1
- pentachlorophenol degradation: 26, 3
- glutaryl-CoA degradation: 25, 5
- gluconeogenesis III: 25, 10
- 3-methylbutanol biosynthesis (engineered): 25, 5
- PWY-8427: 25, 3
- petroselinate biosynthesis: 25, 12
- pyruvate fermentation to butanol II (engineered): 24, 5
- hypotaurine degradation: 24, 7
- reductive TCA cycle II: 24, 10
- indole glucosinolate activation (intact plant cell): 24, 1
- L-phenylalanine degradation III: 24, 3
- Calvin-Benson-Bassham cycle: 24, 9
- 10-cis-heptadecenoyl-CoA degradation (yeast): 24, 2
- 10-trans-heptadecenoyl-CoA degradation (reductase-dependent, yeast): 24, 2
- 9-cis, 11-trans-octadecadienoyl-CoA degradation (isomerase-dependent, yeast): 24, 2
- L-isoleucine biosynthesis I (from threonine): 23, 6
- gluconeogenesis I: 23, 11
- PWY-8404: 23, 7
- fatty acid alpha-oxidation I (plants): 23, 7
- alkane oxidation: 23, 7
- limonene degradation IV (anaerobic): 23, 7
- TCA cycle III (animals): 23, 8
- camalexin biosynthesis: 23, 0
- gliotoxin biosynthesis: 23, 0
- butanol and isobutanol biosynthesis (engineered): 22, 5
- L-tyrosine degradation III: 22, 3
- bacterial bioluminescence: 22, 2
- heme degradation I: 22, 0
- L-isoleucine biosynthesis III: 21, 6
- L-valine biosynthesis: 21, 6
- glycolysis V (Pyrococcus): 21, 5
- 2-oxoisovalerate decarboxylation to isobutanoyl-CoA: 21, 11
- 2-methylpropene degradation: 21, 5
- methyl tert-butyl ether degradation: 21, 5
- FOLATE-SYN-GS1: 21, 2
- L-valine degradation II: 21, 2
- L-leucine degradation III: 21, 2
- L-isoleucine degradation II: 21, 2
- jasmonic acid biosynthesis: 21, 3
- L-valine degradation I: 21, 7
- thyroid hormone metabolism II (via conjugation and/or degradation): 21, 0
- melatonin degradation I: 21, 0
- peptidoglycan recycling I: 20, 4
- adenine and adenosine salvage III: 20, 1
- Entner-Doudoroff pathway II (non-phosphorylative): 20, 4
- anaerobic energy metabolism (invertebrates, cytosol): 20, 8
- ethylmalonyl-CoA pathway: 20, 14
- pyruvate fermentation to ethanol III: 20, 1
- L-methionine biosynthesis I: 20, 7
- homocysteine and cysteine interconversion: 20, 7
- saponin biosynthesis II: 20, 0
- nicotine degradation IV: 20, 0
- nicotine degradation V: 20, 0
- tRNA charging: 20, 20
- L-isoleucine biosynthesis IV: 19, 7
- NAD/NADP-NADH/NADPH cytosolic interconversion (yeast): 19, 8
- guanosine ribonucleotides de novo biosynthesis: 19, 4
- L-glutamine biosynthesis III: 19, 3
- TCA cycle II (plants and fungi): 19, 8
- L-methionine biosynthesis II (plants): 19, 7
- ethylbenzene degradation (anaerobic): 19, 1
- 4-ethylphenol degradation (anaerobic): 19, 1
- sitosterol degradation to androstenedione: 19, 1
- fatty acid beta-oxidation (peroxisome, yeast): 19, 1
- 10-trans-heptadecenoyl-CoA degradation (MFE-dependent, yeast): 19, 1
- anandamide biosynthesis I: 19, 1
- phenylethylamine degradation I: 19, 4
- TYR-DEG-4HPAC: 19, 3
- cob(II)yrinate a,c-diamide biosynthesis II (late cobalt incorporation): 19, 11
- L-methionine degradation III: 18, 4
- pyruvate fermentation to ethanol II: 18, 4
- guanine and guanosine salvage: 18, 1
- phosphatidate biosynthesis (yeast): 18, 1
- L-tryptophan degradation VI (via tryptamine): 18, 0
- melatonin degradation II: 18, 0
- UTP and CTP de novo biosynthesis: 17, 3
- adenosine deoxyribonucleotides de novo biosynthesis II: 17, 2
- guanosine deoxyribonucleotides de novo biosynthesis II: 17, 2
- guanosine deoxyribonucleotides de novo biosynthesis I: 17, 2
- adenosine deoxyribonucleotides de novo biosynthesis: 17, 2
- Entner-Doudoroff pathway III (semi-phosphorylative): 17, 4
- TCA cycle VIII (Chlamydia): 17, 12
- ethanol degradation I: 17, 1
- acetylene degradation: 17, 1
- ethanolamine utilization: 17, 1
- pyruvate fermentation to ethanol I: 17, 1
- acetaldehyde biosynthesis I: 17, 1
- (S)-propane-1,2-diol degradation: 17, 1
- muropeptide degradation: 17, 1
- pentose phosphate pathway (non-oxidative branch) II: 17, 4
- stigma estolide biosynthesis: 17, 0
- phospholipid remodeling (phosphatidate, yeast): 17, 0
- oleate biosynthesis III (cyanobacteria): 17, 0
- palmitoleate biosynthesis III (cyanobacteria): 17, 0
- plasmalogen biosynthesis I (aerobic): 17, 0
- anandamide biosynthesis II: 17, 0
- palmitoyl ethanolamide biosynthesis: 17, 0
- diacylglycerol and triacylglycerol biosynthesis: 17, 0
- L-isoleucine biosynthesis II: 16, 8
- UTP and CTP dephosphorylation I: 16, 5
- ppGpp biosynthesis: 16, 2
- purine deoxyribonucleosides salvage: 16, 3
- type I lipoteichoic acid biosynthesis (S. aureus): 16, 1
- glucose and glucose-1-phosphate degradation: 16, 1
- L-phenylalanine degradation VI (Stickland reaction): 16, 3
- beta-alanine biosynthesis II: 16, 6
- folate transformations II: 16, 7
- purine ribonucleosides degradation: 16, 0
- mandelate degradation I: 16, 5
- pyrimidine deoxyribonucleotides dephosphorylation: 15, 1
- tunicamycin biosynthesis: 15, 1
- pyrimidine deoxyribonucleotide phosphorylation: 15, 2
- adenine and adenosine salvage I: 15, 1
- PWY-8425: 15, 7
- incomplete reductive TCA cycle: 15, 8
- formaldehyde assimilation I (serine pathway): 15, 12
- seleno-amino acid biosynthesis (plants): 15, 11
- L-tyrosine degradation V (Stickland reaction): 15, 2
- PWY-8017-2: 15, 2
- tropane alkaloids biosynthesis: 15, 4
- N10-formyl-tetrahydrofolate biosynthesis: 15, 5
- oleate biosynthesis II (animals and fungi): 15, 1
- peptidoglycan recycling II: 14, 0
- aerobic respiration I (cytochrome c): 14, 13
- C4 photosynthetic carbon assimilation cycle, NAD-ME type: 14, 10
- C4 photosynthetic carbon assimilation cycle, PEPCK type: 14, 8
- CMP phosphorylation: 14, 2
- hypoglycin biosynthesis: 14, 1
- PEPTIDOGLYCANSYN-PWY2: 14, 8
- L-lysine biosynthesis IV: 14, 3
- 4-hydroxybenzoate biosynthesis I (eukaryotes): 14, 4
- pentose phosphate pathway (non-oxidative branch): 14, 4
- ubiquinol-8 biosynthesis (eukaryotic): 14, 3
- ubiquinol-10 biosynthesis (eukaryotic): 14, 3
- NAD phosphorylation and dephosphorylation: 13, 3
- 3-hydroxypropanoate cycle: 13, 16
- 2-oxoglutarate decarboxylation to succinyl-CoA: 13, 10
- pyridoxal 5'-phosphate biosynthesis I: 13, 6
- sucrose degradation II (sucrose synthase): 13, 2
- sucrose biosynthesis II: 13, 1
- glutathione degradation (DUG pathway-yeast): 13, 2
- methylerythritol phosphate pathway I: 13, 5
- methylerythritol phosphate pathway II: 13, 5
- inosine 5'-phosphate degradation: 13, 1
- xanthine and xanthosine salvage: 13, 1
- 2,5-xylenol and 3,5-xylenol degradation: 13, 4
- adenine and adenosine salvage V: 13, 0
- purine deoxyribonucleosides degradation II: 13, 0
- purine deoxyribonucleosides degradation I: 13, 0
- adenosine nucleotides degradation II: 13, 0
- ubiquinol-6 biosynthesis from 4-hydroxybenzoate (eukaryotic): 13, 3
- ubiquinol-9 biosynthesis (eukaryotic): 13, 3
- ubiquinol-7 biosynthesis (eukaryotic): 13, 3
- ubiquinol-6 biosynthesis from 4-aminobenzoate (yeast): 13, 3
- glycerol-3-phosphate to fumarate electron transfer: 13, 3
- nitrate reduction X (dissimilatory, periplasmic): 13, 3
- aerobic respiration II (cytochrome c) (yeast): 12, 13
- L-citrulline biosynthesis: 12, 5
- L-lysine biosynthesis V: 12, 1
- UDP-N-acetyl-D-glucosamine biosynthesis II: 12, 4
- glyoxylate cycle: 12, 2
- pyruvate fermentation to propanoate I: 12, 9
- (S)-lactate fermentation to propanoate, acetate and hydrogen: 12, 13
- leukotriene biosynthesis: 12, 1
- peptido-conjugates in tissue regeneration biosynthesis: 12, 1
- rosmarinic acid biosynthesis I: 12, 1
- sucrose degradation IV (sucrose phosphorylase): 12, 1
- gallate degradation III (anaerobic): 12, 2
- salinosporamide A biosynthesis: 12, 1
- fluoroacetate and fluorothreonine biosynthesis: 12, 4
- ubiquinol-7 biosynthesis (prokaryotic): 12, 2
- ubiquinol-9 biosynthesis (prokaryotic): 12, 2
- ubiquinol-10 biosynthesis (prokaryotic): 12, 2
- ubiquinol-8 biosynthesis (prokaryotic): 12, 2
- fatty acid biosynthesis initiation I: 12, 11
- pyruvate decarboxylation to acetyl CoA: 11, 11
- pyridine nucleotide cycling (plants): 11, 3
- glyoxylate assimilation: 11, 11
- purine nucleobases degradation II (anaerobic): 11, 3
- polyhydroxybutanoate biosynthesis: 11, 6
- L-arginine biosynthesis III (via N-acetyl-L-citrulline): 11, 8
- coenzyme B biosynthesis: 11, 0
- UDP-N-acetyl-D-galactosamine biosynthesis II: 11, 4
- PWY-8086-GS: 11, 13
- UMP biosynthesis I: 11, 4
- glycogen biosynthesis III (from alpha-maltose 1-phosphate): 11, 0
- pentose phosphate pathway (partial): 11, 2
- L-histidine biosynthesis: 11, 7
- L-leucine degradation I: 11, 5
- m-cresol degradation: 11, 2
- pregnenolone biosynthesis: 11, 0
- arsenic detoxification (mammals): 11, 0
- nucleoside and nucleotide degradation (archaea): 11, 0
- guanosine nucleotides degradation III: 11, 0
- PWY-8440: 11, 0
- flavin biosynthesis I (bacteria and plants): 10, 1
- NAD(P)/NADPH interconversion: 10, 7
- 4-amino-2-methyl-5-diphosphomethylpyrimidine biosynthesis II: 10, 2
- L-glutamate degradation XI (reductive Stickland reaction): 10, 3
- L-arginine biosynthesis II (acetyl cycle): 10, 8
- UDP-N-acetylmuramoyl-pentapeptide biosynthesis II (lysine-containing): 10, 5
- UDP-N-acetylmuramoyl-pentapeptide biosynthesis I (meso-diaminopimelate containing): 10, 6
- D-galactose degradation I (Leloir pathway): 10, 1
- sucrose degradation III (sucrose invertase): 10, 1
- erythro-tetrahydrobiopterin biosynthesis I: 10, 2
- L-lysine biosynthesis I: 10, 9
- acrylate degradation: 10, 3
- propanoyl-CoA degradation II: 10, 3
- tetrahydrofolate biosynthesis: 10, 0
- dTMP de novo biosynthesis (mitochondrial): 10, 2
- dTDP-L-rhamnose biosynthesis: 10, 0
- L-leucine biosynthesis: 10, 5
- bile acids 3-O-epimerization: 10, 0
- vitamin K-epoxide cycle: 10, 0
- MQL6-NADH-OXIDO: 10, 0
- peptidoglycan maturation (meso-diaminopimelate containing): 10, 1
- flavin biosynthesis III (fungi): 9, 1
- NAD salvage pathway I (PNC VI cycle): 9, 2
- NAD de novo biosynthesis I (from aspartate): 9, 4
- pyridoxal 5'-phosphate salvage I: 9, 1
- pyridoxal 5'-phosphate salvage II (plants): 9, 1
- adenine salvage: 9, 1
- reductive glycine pathway of autotrophic CO2 fixation: 9, 4
- L-proline biosynthesis I: 9, 3
- L-Ndelta-acetylornithine biosynthesis: 9, 4
- L-arginine degradation I (arginase pathway): 9, 2
- UDP-N-acetyl-D-glucosamine biosynthesis I: 9, 3
- L-lysine degradation X: 9, 7
- L-arginine degradation VI (arginase 2 pathway): 9, 1
- photorespiration II: 9, 7
- photorespiration III: 9, 6
- PWY-8187: 9, 1
- L-tryptophan degradation IV (via indole-3-lactate): 9, 1
- 1,2-dichloroethane degradation: 9, 12
- starch biosynthesis: 9, 0
- trehalose biosynthesis I: 9, 1
- sucrose degradation V (sucrose alpha-glucosidase): 9, 2
- glycerophosphodiester degradation: 9, 2
- inosine-5'-phosphate biosynthesis I: 9, 4
- 4-coumarate degradation (aerobic): 9, 0
- 4-coumarate degradation (anaerobic): 9, 0
- di-trans,poly-cis-undecaprenyl phosphate biosynthesis: 9, 2
- PWY66-429: 9, 9
- aerobic respiration III (alternative oxidase pathway): 9, 7
- pyruvate fermentation to (R)-acetoin I: 8, 4
- pyruvate fermentation to (S)-acetoin: 8, 3
- chitin degradation II (Vibrio): 8, 0
- chitin degradation III (Serratia): 8, 0
- MUC-GLYCAN DEG: 8, 0
- Fe(II) oxidation: 8, 11
- NAD phosphorylation and transhydrogenation: 8, 3
- glycine betaine degradation I: 8, 1
- 4-aminobutanoate degradation V: 8, 4
- L-proline degradation I: 8, 2
- glycogen degradation I: 8, 0
- trehalose degradation V: 8, 0
- GDP-glucose biosynthesis: 8, 0
- glycogen degradation II: 8, 0
- L-aspartate degradation II: 8, 5
- L-glutamate degradation II: 8, 5
- L-lysine biosynthesis VI: 8, 6
- L-lysine degradation I: 8, 7
- photorespiration: 8, 5
- felinine and 3-methyl-3-sulfanylbutan-1-ol biosynthesis: 8, 6
- SO4ASSIM-PWY2: 8, 4
- UMP biosynthesis II: 8, 4
- UDP-N-acetylmuramoyl-pentapeptide biosynthesis III (meso-diaminopimelate containing): 8, 5
- L-proline biosynthesis III: 8, 1
- TRPSYN-PWY2: 8, 6
- GDP-mannose biosynthesis: 8, 1
- chlorosalicylate degradation: 8, 3
- glycerol-3-phosphate shuttle: 8, 2
- folate transformations I: 8, 6
- inosine-5'-phosphate biosynthesis III: 8, 4
- PWY-8448: 8, 0
- PHLOROGLUCINOL-DEG-PWY: 8, 1
- 1,3-dimethylbenzene degradation to 3-methylbenzoate: 8, 5
- 1,4-dimethylbenzene degradation to 4-methylbenzoate: 8, 5
- 3-chlorotoluene degradation II: 8, 5
- salicin biosynthesis: 8, 5
- D-phenylglycine degradation: 8, 5
- toluene degradation to benzoate: 8, 5
- glucose degradation (oxidative): 8, 1
- L-ascorbate biosynthesis VI (engineered pathway): 8, 1
- trans-caffeate degradation (aerobic): 8, 0
- iso-bile acids biosynthesis I: 8, 0
- ISOBILE-BIOSYN: 8, 0
- adenosylcobinamide-GDP biosynthesis from cobyrinate a,c-diamide: 8, 1
- adenosylcobinamideGDP salvage from cobinamide II: 8, 0
- nitrate reduction IX (dissimilatory): 8, 2
- succinate to cytochrome bd oxidase electron transfer: 8, 3
- pyruvate fermentation to (R)-acetoin II: 7, 3
- glycolate and glyoxylate degradation I: 7, 4
- flavin biosynthesis II (archaea): 7, 1
- succinate to chytochrome c oxidase via cytochrome c6: 7, 7
- succinate to cytochrome c oxidase via plastocyanin: 7, 7
- UTP and CTP dephosphorylation II: 7, 5
- NAD salvage pathway II (PNC IV cycle): 7, 2
- NAD salvage pathway V (PNC V cycle): 7, 1
- guanine and guanosine salvage II: 7, 1
- L-rhamnose degradation II: 7, 5
- glycine biosynthesis II: 7, 10
- glycine cleavage: 7, 10
- L-isoleucine biosynthesis V: 7, 2
- itaconate degradation: 7, 5
- ethylene biosynthesis II (microbes): 7, 2
- L-aspartate degradation I: 7, 4
- L-aspartate biosynthesis: 7, 4
- sulfolactate degradation III: 7, 4
- (R)-cysteate degradation: 7, 4
- coenzyme M biosynthesis II: 7, 4
- 2-methylcitrate cycle I: 7, 3
- 2-methylcitrate cycle II: 7, 3
- threo-tetrahydrobiopterin biosynthesis: 7, 2
- L-lysine biosynthesis II: 7, 6
- THRBIOSYN-GS: 7, 5
- PWY1ZNC-1: 7, 2
- UMP biosynthesis III: 7, 3
- L-tryptophan biosynthesis: 7, 6
- 1,5-anhydrofructose degradation: 7, 2
- formaldehyde oxidation I: 7, 0
- glucosinolate biosynthesis from homomethionine: 7, 5
- glucosinolate biosynthesis from phenylalanine: 7, 5
- glucosinolate biosynthesis from tryptophan: 7, 5
- glucosinolate biosynthesis from tyrosine: 7, 5
- S-(6-hydroxy-4-methylhexan-4-yl)-L-cysteinylglycine degradation: 7, 5
- glucosinolate biosynthesis from dihomomethionine: 7, 5
- glucosinolate biosynthesis from trihomomethionine: 7, 5
- glucosinolate biosynthesis from tetrahomomethionine: 7, 5
- glucosinolate biosynthesis from pentahomomethionine: 7, 5
- glucosinolate biosynthesis from hexahomomethionine: 7, 5
- nitrate reduction I (denitrification): 7, 3
- nitrate reduction VII (denitrification): 7, 3
- glucosylglycerol biosynthesis: 7, 1
- folate polyglutamylation: 7, 3
- CDP-6-deoxy-D-gulose biosynthesis: 7, 2
- beta-alanine biosynthesis I: 7, 5
- 4-hydroxymandelate degradation: 7, 3
- L-threonine degradation III (to methylglyoxal): 7, 0
- 3,8-divinyl-chlorophyllide a biosynthesis I (aerobic, light-dependent): 7, 2
- heme b biosynthesis I (aerobic): 7, 2
- 3,8-divinyl-chlorophyllide a biosynthesis III (aerobic, light independent): 7, 2
- phytosterol biosynthesis (plants): 7, 2
- adenosylcobinamide-GDP salvage from cobinamide I: 7, 0
- LNT-DEGRADATION: 7, 2
- glycerol-3-phosphate to cytochrome bo oxidase electron transfer: 7, 1
- glycerol-3-phosphate to hydrogen peroxide electron transport: 7, 1
- glycerol degradation I: 7, 1
- trehalose degradation II (cytosolic): 6, 1
- PWY-8148: 6, 1
- NAD de novo biosynthesis IV (anaerobic): 6, 2
- NAD de novo biosynthesis III: 6, 2
- methoxylated aromatic compound degradation II: 6, 6
- L-ornithine biosynthesis I: 6, 4
- UDP-alpha-D-glucose biosynthesis I: 6, 1
- 6-hydroxymethyl-dihydropterin diphosphate biosynthesis I: 6, 2
- drosopterin and aurodrosopterin biosynthesis: 6, 2
- L-lysine biosynthesis III: 6, 5
- crotonyl-CoA/ethylmalonyl-CoA/hydroxybutyryl-CoA cycle (engineered): 6, 7
- L-cysteine biosynthesis I: 6, 5
- S-methyl-5-thio-alpha-D-ribose 1-phosphate degradation III: 6, 6
- L-phenylalanine degradation II (anaerobic): 6, 6
- L-phenylalanine biosynthesis I: 6, 4
- L-phenylalanine biosynthesis III (cytosolic, plants): 6, 3
- L-lysine degradation XI (mammalian): 6, 3
- UDP-N-acetyl-D-galactosamine biosynthesis III: 6, 1
- L-cysteine biosynthesis III (from L-homocysteine): 6, 6
- streptomycin biosynthesis: 6, 1
- biotin-carboxyl carrier protein assembly: 6, 4
- IMPSYN-HIGH-HCO3: 6, 4
- succinate fermentation to butanoate: 6, 2
- N-acetylneuraminate and N-acetylmannosamine degradation II: 6, 1
- phosphopantothenate biosynthesis I: 6, 3
- benzoate biosynthesis II (CoA-independent, non-beta-oxidative): 6, 5
- flavonoid biosynthesis: 6, 0
- phenylpropanoid biosynthesis: 6, 0
- xanthohumol biosynthesis: 6, 0
- chlorogenic acid biosynthesis I: 6, 0
- chlorogenic acid biosynthesis II: 6, 0
- phaselate biosynthesis: 6, 0
- curcuminoid biosynthesis: 6, 0
- caffeoylglucarate biosynthesis: 6, 0
- umbelliferone biosynthesis: 6, 0
- naringenin biosynthesis (engineered): 6, 0
- coumarins biosynthesis (engineered): 6, 0
- hydroxycinnamate sugar acid ester biosynthesis: 6, 0
- Amaryllidacea alkaloids biosynthesis: 6, 0
- flavonoid di-C-glucosylation: 6, 0
- avenanthramide biosynthesis: 6, 0
- chorismate biosynthesis from 3-dehydroquinate: 6, 3
- estradiol biosynthesis I (via estrone): 6, 1
- trehalose biosynthesis II: 6, 0
- trehalose biosynthesis III: 6, 0
- ergosterol biosynthesis I: 6, 2
- 24-epi-campesterol, fucosterol, and clionasterol biosynthesis (diatoms): 6, 2
- lipid IVA biosynthesis: 6, 4
- lipid IVA biosynthesis (Vibrio cholerae serogroup O1 El Tor): 6, 4
- lipid IVA biosynthesis (P. putida): 6, 4
- lipid IVA biosynthesis (P. gingivalis): 6, 4
- lipid IVA biosynthesis (generic): 6, 4
- lipid IVA biosynthesis (H. pylori): 6, 4
- acyl-[acyl-carrier protein] thioesterase pathway: 6, 2
- palmitoleate biosynthesis II (plants and bacteria): 6, 2
- mycobacterial sulfolipid biosynthesis: 6, 2
- succinate to cytochrome bo oxidase electron transfer: 6, 2
- NADH to fumarate electron transfer: 6, 2
- hydrogen to fumarate electron transfer: 6, 2
- succinate to plastoquinol oxidase: 6, 2
- trehalose degradation VI (periplasmic): 5, 1
- tetrapyrrole biosynthesis II (from glycine): 5, 3
- phosphate acquisition: 5, 0
- adenosine ribonucleotides de novo biosynthesis: 5, 4
- coenzyme A biosynthesis I (prokaryotic): 5, 2
- C4 photosynthetic carbon assimilation cycle, NADP-ME type: 5, 4
- NAD biosynthesis from 2-amino-3-carboxymuconate semialdehyde: 5, 1
- urea cycle: 5, 3
- lactate fermentation to acetate, CO2 and hydrogen (Desulfovibrionales): 5, 3
- chitin degradation to ethanol: 5, 3
- L-threonine degradation V: 5, 1
- glycine betaine degradation III: 5, 1
- cis-genanyl-CoA degradation: 5, 2
- pyruvate fermentation to acetone: 5, 4
- isopropanol biosynthesis (engineered): 5, 4
- L-ornithine biosynthesis II: 5, 2
- ammonia assimilation cycle III: 5, 3
- L-asparagine biosynthesis III (tRNA-dependent): 5, 5
- nicotine biosynthesis: 5, 3
- tetrahydromonapterin biosynthesis: 5, 2
- preQ0 biosynthesis: 5, 2
- 6-hydroxymethyl-dihydropterin diphosphate biosynthesis IV (Plasmodium): 5, 2
- toxoflavin biosynthesis: 5, 1
- assimilatory sulfate reduction III: 5, 5
- L-arginine biosynthesis IV (archaebacteria): 5, 4
- ARGSYN-SUCC-PWY: 5, 5
- L-serine biosynthesis I: 5, 2
- S-methyl-5-thio-alpha-D-ribose 1-phosphate degradation II: 5, 5
- L-phenylalanine biosynthesis II: 5, 4
- beta-alanine degradation II: 5, 3
- 4-aminobutanoate degradation III: 5, 7
- D-sorbitol degradation I: 5, 1
- salicylate degradation I: 5, 0
- methylsalicylate degradation: 5, 0
- L-cysteine biosynthesis IX (Trichomonas vaginalis): 5, 4
- putrescine degradation I: 5, 6
- uracil degradation I (reductive): 5, 1
- thymine degradation: 5, 1
- LWP-GS: 5, 6
- glycogen biosynthesis I (from ADP-D-Glucose): 5, 0
- starch degradation III: 5, 0
- starch degradation V: 5, 0
- diethylphosphate degradation: 5, 0
- 5-aminoimidazole ribonucleotide biosynthesis I: 5, 5
- inosine-5'-phosphate biosynthesis II: 5, 3
- mono-trans, poly-cis decaprenyl phosphate biosynthesis: 5, 1
- N-methyl-Δ1-pyrrolinium cation biosynthesis: 5, 0
- rosmarinic acid biosynthesis II: 5, 1
- 5'-deoxyadenosine degradation I: 5, 2
- 4-nitrotoluene degradation I: 5, 4
- p-cymene degradation to p-cumate: 5, 4
- (-)-dehydrodiconiferyl alcohol degradation: 5, 4
- L-ascorbate biosynthesis IV (animals, D-glucuronate pathway): 5, 0
- sorbitol biosynthesis II: 5, 0
- PWY-8142: 5, 0
- pinoresinol degradation: 5, 3
- L-rhamnose degradation III: 5, 1
- fatty acid beta-oxidation III (unsaturated, odd number): 5, 1
- fatty acid beta-oxidation V (unsaturated, odd number, di-isomerase-dependent): 5, 1
- oleate beta-oxidation (isomerase-dependent, yeast): 5, 1
- oleate beta-oxidation (thioesterase-dependent, yeast): 5, 1
- oleate beta-oxidation (reductase-dependent, yeast): 5, 1
- lipid IVA biosynthesis (2,3-diamino-2,3-dideoxy-D-glucopyranose-containing): 5, 3
- cobalamin salvage (eukaryotic): 5, 1
- mycobactin biosynthesis: 5, 2
- NADH to cytochrome bd oxidase electron transfer I: 5, 6
- hydrogen production III: 5, 2
- hydrogen production VI: 5, 2
- hydrogen production VIII: 5, 2
- cyclopropane fatty acid (CFA) biosynthesis: 5, 1
- sterculate biosynthesis: 5, 1
- superoxide radicals degradation: 4, 2
- PWY1: 4, 8
- poly(ribitol phosphate) wall teichoic acid biosynthesis I (B. subtilis): 4, 4
- poly(ribitol phosphate) wall teichoic acid biosynthesis II (S. aureus): 4, 4
- poly(3-O-beta-D-glucopyranosyl-N-acetylgalactosamine 1-phosphate) wall teichoic acid biosynthesis: 4, 4
- poly(glycerol phosphate) wall teichoic acid biosynthesis: 4, 4
- reductive acetyl coenzyme A pathway I (homoacetogenic bacteria): 4, 5
- S-adenosyl-L-methionine cycle II: 4, 2
- S-adenosyl-L-methionine salvage I: 4, 2
- PWY-6151-GS: 4, 2
- adenine and adenosine salvage II: 4, 1
- (aminomethyl)phosphonate degradation: 4, 1
- glyphosate degradation III: 4, 1
- PWY-5386-1: 4, 4
- L-carnitine degradation III: 4, 7
- L-lysine fermentation to acetate and butanoate: 4, 6
- mevalonate pathway II (archaea): 4, 4
- ketogenesis: 4, 4
- isoprene biosynthesis II (engineered): 4, 4
- mevalonate pathway III (archaea): 4, 4
- mevalonate pathway IV (archaea): 4, 4
- mevalonate pathway I: 4, 4
- ammonia assimilation cycle II: 4, 3
- L-aspartate degradation II (aerobic): 4, 3
- L-aspartate degradation III (anaerobic): 4, 3
- PWY-8189: 4, 0
- stachyose degradation: 4, 2
- L-lysine degradation VI: 4, 1
- oxalate degradation III: 4, 0
- L-homoserine biosynthesis: 4, 3
- sulfate activation for sulfonation: 4, 2
- assimilatory sulfate reduction II: 4, 3
- L-serine biosynthesis II: 4, 2
- L-cysteine biosynthesis VII (from S-sulfo-L-cysteine): 4, 1
- L-homocysteine biosynthesis: 4, 5
- seleno-amino acid detoxification and volatilization I: 4, 3
- seleno-amino acid detoxification and volatilization III: 4, 3
- L-methionine degradation II: 4, 3
- dimethyl sulfide biosynthesis from methionine: 4, 3
- L-tyrosine biosynthesis I: 4, 2
- beta-alanine degradation I: 4, 3
- L-tyrosine biosynthesis III: 4, 3
- L-tyrosine biosynthesis II: 4, 3
- D-sorbitol biosynthesis I: 4, 0
- sucrose biosynthesis III: 4, 0
- sulfide oxidation IV (metazoa): 4, 0